De Novo Triacylglycerol Biosynthesis TG(20:3(8Z,11Z,14Z)/22:0/22:1(13Z)) (SMP0092017, PW093038)

Organism: Rattus norvegicus
Category: Metabolic

Description
A triglyceride (TG, triacylglycerol, TAG, or triacylglyceride) is an ester derived from glycerol and three fatty acids. Triglycerides are the main constituents of body fat in humans and other animals, as well as vegetable fat. They are also present in the blood to enable the bidirectional transference of adipose fat and blood glucose from the liver, and are a major component of human skin oils (Wikipedia). De novo biosynthesis of triglycerides is also known as the phosphatidic acid pathway, and it is mainly associated with the liver and adipose tissue. All membrane-localized enzymes are coloured dark green in the image. First, dihydroxyacetone phosphate (or glycerone phosphate) from glycolysis is used by the cytosolic enzyme glycerol-3-phosphate dehydrogenase [NAD(+)] to synthesize sn-glycerol 3-phosphate. Second, the mitochondrial outer membrane enzyme glycerol-3-phosphate acyltransferase esterifies an acyl-group to the sn-1 position of sn-glycerol 3-phosphate to form 1-acyl-sn-glycerol 3-phosphate (lysophosphatidic acid or LPA). The next three steps are localized to the endoplasmic reticulum membrane. The enzyme 1-acyl-sn-glycerol-3-phosphate acyltransferase converts LPA into phosphatidic acid (1,2-diacyl-sn-glycerol 3-phosphate) by esterifying an acyl-group to the sn-2 position of the glycerol backbone. Next, magnesium-dependent phosphatidate phosphatase catalyzes the conversion of phosphatidic acid into diacylglycerol. Last, the enzyme diacylglycerol O-acyltransferase synthesizes triacylglycerol from diacylglycerol and a fatty acyl-CoA.

Reactions and transport
1. NADH + Dihydroxyacetone phosphate + Hydrogen Ion => NAD + Glycerol 3-phosphate; catalyst: Glycerol-3-phosphate dehydrogenase [NAD(+)], cytoplasmic (Gpd1l)
2. Dihomo-gamma-Linolenoyl-CoA + Glycerol 3-phosphate => Coenzyme A + LPA(20:3(8Z,11Z,14Z)/0:0); catalyst: Glycerol-3-phosphate acyltransferase 2, mitochondrial (Gpat2)
3. Transport: LPA(20:3(8Z,11Z,14Z)/0:0) [Mitochondrial Outer Membrane] => LPA(20:3(8Z,11Z,14Z)/0:0) [Endoplasmic Reticulum Membrane]
4. Docosanoyl-CoA + LPA(20:3(8Z,11Z,14Z)/0:0) => Coenzyme A + PA(20:3(8Z,11Z,14Z)/22:0); catalyst: 1-acylglycerol-3-phosphate O-acyltransferase 1
5. Water + PA(20:3(8Z,11Z,14Z)/22:0) => DG(20:3(8Z,11Z,14Z)/22:0/0:0) + Phosphate; catalyst: Lipin 2
6. DG(20:3(8Z,11Z,14Z)/22:0/0:0) + Erucoyl-CoA => Coenzyme A + TG(20:3(8Z,11Z,14Z)/22:0/22:1(13Z)); catalyst: Diacylglycerol O-acyltransferase (Dgat1)

Linked pathways
Glycolysis via Dihydroxyacetone phosphate

Proteins
Glycerol-3-phosphate dehydrogenase [NAD(+)] (Gpd1l, D3ZAP9); Glycerol-3-phosphate acyltransferase 2, mitochondrial (Gpat2, D3ZI76); 1-acylglycerol-3-phosphate O-acyltransferase 1; Lipin 2; Diacylglycerol O-acyltransferase 1 (Dgat1, Q9ERM3)

Metabolites
Coenzyme A; DG(20:3(8Z,11Z,14Z)/22:0/0:0); Dihomo-gamma-Linolenoyl-CoA; Dihydroxyacetone phosphate; Docosanoyl-CoA; Erucoyl-CoA; Glycerol 3-phosphate; Hydrogen Ion; LPA(20:3(8Z,11Z,14Z)/0:0); NAD; NADH; PA(20:3(8Z,11Z,14Z)/22:0); Phosphate; TG(20:3(8Z,11Z,14Z)/22:0/22:1(13Z)); Water